Pathway: Valine, leucine and isoleucine biosynthesis - Campylobacter jejuni subsp. jejuni R14
KEGG pathway cjer00290
Organism: Campylobacter jejuni subsp. jejuni R14 (Prokaryotes > Bacteria > Campylobacterota > Campylobacter)
The steps and any description are KEGG's general ones. This genome's genes are matched to them by orthology.
Class: Metabolism > Amino acid metabolism

## Valine/isoleucine biosynthesis, pyruvate => valine / 2-oxobutanoate => isoleucine (module M00019, complete in this genome)
(1) Pyruvate => (S)-2-Acetolactate. (S)-2-Acetolactate + CO2 <=> 2 Pyruvate (R00226, EC 2.2.1.6). Catalysed by acetolactate synthase I/II/III large subunit: H730_03745; acetolactate synthase I/III small subunit: ilvH (H730_03750).
(2) (S)-2-Acetolactate <=> 3-Hydroxy-3-methyl-2-oxobutanoic acid (R05071, EC 1.1.1.86). Catalysed by ketol-acid reductoisomerase: H730_04040.
(3) 3-Hydroxy-3-methyl-2-oxobutanoic acid <=> (R)-2,3-Dihydroxy-3-methylbutanoate. (R)-2,3-Dihydroxy-3-methylbutanoate + NADP+ <=> 3-Hydroxy-3-methyl-2-oxobutanoic acid + NADPH + H+ (R04440, EC 1.1.1.86). Catalysed by ketol-acid reductoisomerase: H730_04040.
* Alternative to steps 2-3: (S)-2-Acetolactate => (R)-2,3-Dihydroxy-3-methylbutanoate. (R)-2,3-Dihydroxy-3-methylbutanoate + NADP+ <=> (S)-2-Acetolactate + NADPH + H+ (R04439, EC 1.1.1.86). Catalysed by ketol-acid reductoisomerase: H730_04040.
(4) (R)-2,3-Dihydroxy-3-methylbutanoate => 3-Methyl-2-oxobutanoic acid. (R)-2,3-Dihydroxy-3-methylbutanoate <=> 3-Methyl-2-oxobutanoic acid + H2O (R04441, EC 4.2.1.9). Catalysed by dihydroxy-acid dehydratase: H730_00060.
(5) 3-Methyl-2-oxobutanoic acid => L-Valine. L-Valine + 2-Oxoglutarate <=> 3-Methyl-2-oxobutanoic acid + L-Glutamate (R01214, EC 2.6.1.42). Catalysed by branched-chain amino acid aminotransferase: H730_01640.
(6) New starting compound: 2-Oxobutanoate => (S)-2-Aceto-2-hydroxybutanoate. Pyruvate + 2-Oxobutanoate <=> (S)-2-Aceto-2-hydroxybutanoate + CO2 (R08648, EC 2.2.1.6). Catalysed by acetolactate synthase I/II/III large subunit: H730_03745; acetolactate synthase I/III small subunit: ilvH.
(7) (S)-2-Aceto-2-hydroxybutanoate <=> (R)-3-Hydroxy-3-methyl-2-oxopentanoate (R05069, EC 1.1.1.86). Catalysed by ketol-acid reductoisomerase: H730_04040.
(8) (R)-3-Hydroxy-3-methyl-2-oxopentanoate <=> (R)-2,3-Dihydroxy-3-methylpentanoate. (R)-2,3-Dihydroxy-3-methylpentanoate + NADP+ <=> (R)-3-Hydroxy-3-methyl-2-oxopentanoate + NADPH + H+ (R05068, EC 1.1.1.86). Catalysed by ketol-acid reductoisomerase: H730_04040.
(9) (R)-2,3-Dihydroxy-3-methylpentanoate => (S)-3-Methyl-2-oxopentanoic acid. (R)-2,3-Dihydroxy-3-methylpentanoate <=> (S)-3-Methyl-2-oxopentanoic acid + H2O (R05070, EC 4.2.1.9). Catalysed by dihydroxy-acid dehydratase: H730_00060.
(10) (S)-3-Methyl-2-oxopentanoic acid => L-Isoleucine. L-Isoleucine + 2-Oxoglutarate <=> (S)-3-Methyl-2-oxopentanoic acid + L-Glutamate (R02199, EC 2.6.1.42). Catalysed by branched-chain amino acid aminotransferase: H730_01640.

## Leucine biosynthesis, 2-oxoisovalerate => 2-oxoisocaproate (module M00432, complete in this genome)
(1) 3-Methyl-2-oxobutanoic acid + Acetyl-CoA => alpha-Isopropylmalate. alpha-Isopropylmalate + CoA <=> Acetyl-CoA + 3-Methyl-2-oxobutanoic acid + H2O (R01213, EC 2.3.3.13). Catalysed by 2-isopropylmalate synthase: H730_03595, H730_09945.
(2) alpha-Isopropylmalate <=> (2R,3S)-3-Isopropylmalate. alpha-Isopropylmalate <=> 2-Isopropylmaleate + H2O (R03968, EC 4.2.1.33). Catalysed by 3-isopropylmalate/(R)-2-methylmalate dehydratase large subunit: H730_09935; 3-isopropylmalate/(R)-2-methylmalate dehydratase small subunit: leuD (H730_09930). Then: (2R,3S)-3-Isopropylmalate <=> 2-Isopropylmaleate + H2O (R04001, EC 4.2.1.33). Catalysed by 3-isopropylmalate/(R)-2-methylmalate dehydratase large subunit: H730_09935; 3-isopropylmalate/(R)-2-methylmalate dehydratase small subunit: leuD.
(3) (2R,3S)-3-Isopropylmalate => 4-Methyl-2-oxopentanoate. (2R,3S)-3-Isopropylmalate + NAD+ <=> (2S)-2-Isopropyl-3-oxosuccinate + NADH + H+ (R04426, EC 1.1.1.85). Catalysed by 3-isopropylmalate dehydrogenase: H730_09940. Then: 4-Methyl-2-oxopentanoate + CO2 <=> (2S)-2-Isopropyl-3-oxosuccinate (R01652). Non-enzymatic.

## Isoleucine biosynthesis, pyruvate => 2-oxobutanoate (module M00535, partly present)
(1) Pyruvate => (R)-2-Methylmalate. Reaction R07399. No gene is listed for this step.
(2) (R)-2-Methylmalate => 2-Methylmaleate. (R)-2-Methylmalate <=> 2-Methylmaleate + H2O (R03896, EC 4.2.1.35). Catalysed by 3-isopropylmalate/(R)-2-methylmalate dehydratase large subunit: H730_09935; 3-isopropylmalate/(R)-2-methylmalate dehydratase small subunit: leuD.
(3) 2-Methylmaleate => D-erythro-3-Methylmalate. 2-Methylmaleate + H2O <=> D-erythro-3-Methylmalate (R03898, EC 4.2.1.35). Catalysed by 3-isopropylmalate/(R)-2-methylmalate dehydratase large subunit: H730_09935; 3-isopropylmalate/(R)-2-methylmalate dehydratase small subunit: leuD.
(4) D-erythro-3-Methylmalate => 2-Oxobutanoate. 2-Oxobutanoate + CO2 + NADH + H+ <=> D-erythro-3-Methylmalate + NAD+ (R00994, EC 1.1.1.85). Catalysed by 3-isopropylmalate dehydrogenase: H730_09940.

## Further reactions
* L-Threonine => 2-Oxobutanoate. L-Threonine <=> 2-Oxobutanoate + Ammonia (R00996, EC 4.3.1.19). Catalysed by threonine dehydratase: H730_05020.
* L-Leucine <=> 4-Methyl-2-oxopentanoate. L-Leucine + 2-Oxoglutarate <=> 4-Methyl-2-oxopentanoate + L-Glutamate (R01090, EC 2.6.1.42). Catalysed by branched-chain amino acid aminotransferase: H730_01640.

## Modules complete in this genome
* Valine/isoleucine biosynthesis, pyruvate => valine / 2-oxobutanoate => isoleucine (M00019)
* Isoleucine biosynthesis, threonine => 2-oxobutanoate => isoleucine (M00570)
* Leucine biosynthesis, 2-oxoisovalerate => 2-oxoisocaproate (M00432)
